Metabolic pathways - Francisella frigiditurris (part 5 of 5)
KEGG pathway frc01100
Organism: Francisella frigiditurris (Prokaryotes > Bacteria > other Gammaproteobacteria > Francisella)
The steps and any description are KEGG's general ones. This genome's genes are matched to them by orthology.

## Further reactions
* Uroporphyrinogen I <=> Coproporphyrinogen I. Uroporphyrinogen I <=> Coproporphyrinogen I + 4 CO2 (R04972, EC 4.1.1.37). Catalysed by uroporphyrinogen decarboxylase: hemE.
* Heme <=> Heme O. Heme + H2O + trans,trans-Farnesyl diphosphate <=> Heme O + Diphosphate (R07411, EC 2.5.1.141). Catalysed by heme o synthase: cyoE (KX01_694).
* L-Proline <=> Hydroxyproline. L-Proline + 2-Oxoglutarate + Oxygen <=> Hydroxyproline + Succinate + CO2 (R01252, EC 1.14.11.2). Catalysed by prolyl 4-hydroxylase: KX01_1166.
* Hydroxyproline <=> L-1-Pyrroline-3-hydroxy-5-carboxylate. Hydroxyproline + NAD+ <=> L-1-Pyrroline-3-hydroxy-5-carboxylate + NADH + H+ (R03291, EC 1.5.1.2). Catalysed by pyrroline-5-carboxylate reductase: proC.
* Hydroxyproline <=> L-1-Pyrroline-3-hydroxy-5-carboxylate. Hydroxyproline + NADP+ <=> L-1-Pyrroline-3-hydroxy-5-carboxylate + NADPH + H+ (R03293, EC 1.5.1.2). Catalysed by pyrroline-5-carboxylate reductase: proC.
* alpha-D-Ribose 1-phosphate <=> D-Ribose 5-phosphate (R01057, EC 5.4.2.2, 5.4.2.7). Catalysed by phosphoglucomutase: pgm; phosphopentomutase: deoB (KX01_629).
* UMP <=> Uracil. UMP + Diphosphate <=> Uracil + 5-Phospho-alpha-D-ribose 1-diphosphate (R00966, EC 2.4.2.9). Catalysed by uracil phosphoribosyltransferase: upp (KX01_864).
* UMP <=> Uridine. UTP + Uridine <=> UDP + UMP (R00967). Catalysed by uridine kinase: udk.
* UMP <=> Uridine. GTP + Uridine <=> GDP + UMP (R00968, EC 2.7.1.48). Catalysed by uridine kinase: udk.
* UMP <=> Uridine. ITP + Uridine <=> IDP + UMP (R00970). Catalysed by uridine kinase: udk.
* UMP <=> Uridine. dGTP + Uridine <=> dGDP + UMP (R01880). Catalysed by uridine kinase: udk.
* UMP <=> Uridine. dTTP + Uridine <=> dTDP + UMP (R02097). Catalysed by uridine kinase: udk.
* UMP <=> Uridine. dCTP + Uridine <=> dCDP + UMP (R02327). Catalysed by uridine kinase: udk.
* UMP <=> Uridine. dUTP + Uridine <=> dUDP + UMP (R02332). Catalysed by uridine kinase: udk.
* Riboflavin <=> FMN. FMN + H2O <=> Riboflavin + Orthophosphate (R00548, EC 3.1.3.2). Catalysed by lysosomal acid phosphatase: KX01_389.
* Thiamin diphosphate <=> Thiamin monophosphate. Thiamin diphosphate + H2O <=> Thiamin monophosphate + Orthophosphate (R00615, EC 3.6.1.-). Catalysed by ribosome biogenesis GTPase / thiamine phosphate phosphatase: rsgA.
* Thiamin diphosphate <=> Thiamin triphosphate. Thiamin diphosphate + ADP <=> Thiamin triphosphate + AMP (R11319, EC 2.7.4.3). Catalysed by adenylate kinase: KX01_1590.
* 1-Phosphatidyl-D-myo-inositol <=> Inositol 1-phosphate. 1-Phosphatidyl-D-myo-inositol + H2O <=> Inositol 1-phosphate + 1,2-Diacyl-sn-glycerol (R03332, EC 3.1.4.3). Catalysed by phospholipase C: KX01_1540.
* Inositol 1-phosphate <=> myo-Inositol. Inositol 1-phosphate + H2O <=> myo-Inositol + Orthophosphate (R01185, EC 3.1.3.25). Catalysed by myo-inositol-1(or 4)-monophosphatase: KX01_944.
* Menaquinone <=> Menaquinol. Menaquinone + H+ + NADH <=> Menaquinol + NAD+ (R02964, EC 1.6.5.2). Catalysed by NAD(P)H dehydrogenase (quinone): wrbA (KX01_475).
* 2-Polyprenyl-6-methoxyphenol <=> 2-Polyprenyl-6-methoxy-1,4-benzoquinone. 2-Polyprenyl-6-methoxyphenol + Oxygen <=> 2-Polyprenyl-6-methoxy-1,4-benzoquinone + H2O (R08773, EC 1.14.13.-). Catalysed by 2-octaprenyl-6-methoxyphenol hydroxylase: KX01_1094.
* 2-Polyprenyl-6-methoxy-1,4-benzoquinone <=> 2-Polyprenyl-3-methyl-6-methoxy-1,4-benzoquinone. 2-Polyprenyl-6-methoxy-1,4-benzoquinone + S-Adenosyl-L-methionine <=> 2-Polyprenyl-3-methyl-6-methoxy-1,4-benzoquinone + S-Adenosyl-L-homocysteine (R08774). Catalysed by demethylmenaquinone methyltransferase / 2-methoxy-6-polyprenyl-1,4-benzoquinol methylase: KX01_4.
* 2-Polyprenyl-3-methyl-6-methoxy-1,4-benzoquinone <=> 2-Polyprenyl-3-methyl-5-hydroxy-6-methoxy-1,4-benzoquinone. 2-Polyprenyl-3-methyl-6-methoxy-1,4-benzoquinone + Reduced acceptor + Oxygen <=> 2-Polyprenyl-3-methyl-5-hydroxy-6-methoxy-1,4-benzoquinone + Acceptor + H2O (R08775, EC 1.14.13.-). Catalysed by 3-demethoxyubiquinol 3-hydroxylase: KX01_1669.
* Links Ubiquinol and Ubiquinone. 2 Ubiquinol + Oxygen + 4 H+ <=> 2 Ubiquinone + 2 H2O + 4 H+ (R11325, EC 7.1.1.7). Catalysed by cytochrome bd ubiquinol oxidase subunit I: cydA (KX01_496); cytochrome bd ubiquinol oxidase subunit II: cydB (KX01_495).
* Links Ubiquinol and Ubiquinone. 2 Ubiquinol + Oxygen + 8 H+ <=> 2 Ubiquinone + 2 H2O + 8 H+ (R11335, EC 7.1.1.3). Catalysed by cytochrome o ubiquinol oxidase subunit II: cyoA (KX01_690); cytochrome o ubiquinol oxidase subunit I: cyoB (KX01_691).
* meso-2,6-Diaminoheptanedioate <=> UDP-N-acetylmuramoyl-L-alanyl-gamma-D-glutamyl-meso-2,6-diaminopimelate. ATP + UDP-N-acetylmuramoyl-L-alanyl-D-glutamate + meso-2,6-Diaminoheptanedioate <=> ADP + Orthophosphate + UDP-N-acetylmuramoyl-L-alanyl-gamma-D-glutamyl-meso-2,6-diaminopimelate (R02788, EC 6.3.2.13). Catalysed by UDP-N-acetylmuramoyl-L-alanyl-D-glutamate--2,6-diaminopimelate ligase: murE (KX01_998).
* UDP-N-acetylmuramoyl-L-alanyl-gamma-D-glutamyl-meso-2,6-diaminopimelate <=> UDP-N-acetylmuramoyl-L-alanyl-D-glutamyl-6-carboxy-L-lysyl-D-alanyl-D-alanine. ATP + UDP-N-acetylmuramoyl-L-alanyl-gamma-D-glutamyl-meso-2,6-diaminopimelate + D-Alanyl-D-alanine <=> ADP + Orthophosphate + UDP-N-acetylmuramoyl-L-alanyl-D-glutamyl-6-carboxy-L-lysyl-D-alanyl-D-alanine (R04617, EC 6.3.2.10). Catalysed by UDP-N-acetylmuramoyl-tripeptide--D-alanyl-D-alanine ligase: murF (KX01_999).
* UDP-N-acetylmuramoyl-L-alanyl-D-glutamyl-6-carboxy-L-lysyl-D-alanyl-D-alanine <=> Undecaprenyl-diphospho-N-acetylmuramoyl-L-alanyl-D-glutamyl-meso-2,6-diaminopimeloyl-D-alanyl-D-alanine. UDP-N-acetylmuramoyl-L-alanyl-D-glutamyl-6-carboxy-L-lysyl-D-alanyl-D-alanine + di-trans,poly-cis-Undecaprenyl phosphate <=> UMP + Undecaprenyl-diphospho-N-acetylmuramoyl-L-alanyl-D-glutamyl-meso-2,6-diaminopimeloyl-D-alanyl-D-alanine (R05630, EC 2.7.8.13). Catalysed by phospho-N-acetylmuramoyl-pentapeptide-transferase: mraY (KX01_1019).
* Undecaprenyl-diphospho-N-acetylmuramoyl-L-alanyl-D-glutamyl-meso-2,6-diaminopimeloyl-D-alanyl-D-alanine <=> Undecaprenyl-diphospho-N-acetylmuramoyl-(N-acetylglucosamine)-L-alanyl-D-glutamyl-meso-2,6-diaminopimeloyl-D-alanyl-D-alanine. Undecaprenyl-diphospho-N-acetylmuramoyl-L-alanyl-D-glutamyl-meso-2,6-diaminopimeloyl-D-alanyl-D-alanine + UDP-N-acetyl-alpha-D-glucosamine <=> Undecaprenyl-diphospho-N-acetylmuramoyl-(N-acetylglucosamine)-L-alanyl-D-glutamyl-meso-2,6-diaminopimeloyl-D-alanyl-D-alanine + UDP (R05032, EC 2.4.1.227). Catalysed by UDP-N-acetylglucosamine--N-acetylmuramyl-(pentapeptide) pyrophosphoryl-undecaprenol N-acetylglucosamine transferase: murG (KX01_1128).
* Sucrose <=> D-Glucose + D-Fructose. Sucrose + H2O <=> D-Fructose + D-Glucose (R00801, EC 3.2.1.20). Catalysed by alpha-glucosidase: KX01_1376.
* alpha,alpha-Trehalose <=> D-Glucose. alpha,alpha-Trehalose + H2O <=> 2 D-Glucose (R00010, EC 3.2.1.28). Catalysed by alpha,alpha-trehalase: KX01_360.
* Cellobiose <=> D-Glucose. Cellobiose + H2O <=> 2 D-Glucose (R00306, EC 3.2.1.21). Catalysed by beta-glucosidase: KX01_1241.
* Cellodextrin <=> Cellobiose. Cellodextrin + (n-2) H2O <=> (n-2) D-Glucose + Cellobiose (R02887, EC 3.2.1.21). Catalysed by beta-glucosidase: KX01_1241.
* beta-D-Glucoside <=> D-Glucose. beta-D-Glucoside + H2O <=> D-Glucose + ROH (R03527, EC 3.2.1.21). Catalysed by beta-glucosidase: KX01_1241.
* Indolepyruvate <=> Indole-3-acetaldehyde. Indolepyruvate <=> Indole-3-acetaldehyde + CO2 (R01974, EC 4.1.1.74). Catalysed by indolepyruvate decarboxylase: KX01_410.
* 3-Hydroxyanthranilate <=> Cinnavalininate. 2 3-Hydroxyanthranilate + 4 Oxygen <=> Cinnavalininate + 2 Superoxide + 2 Hydrogen peroxide + 2 H+ (R02670, EC 1.11.1.21, 1.11.1.6). Catalysed by catalase: KX01_1552; catalase-peroxidase: katG.
* Nicotinate D-ribonucleoside <=> Nicotinate. Nicotinate D-ribonucleoside + Orthophosphate <=> Nicotinate + alpha-D-Ribose 1-phosphate + H+ (R02295, EC 2.4.2.1). Catalysed by purine-nucleoside phosphorylase: deoD.
* NAD+ <=> NADP+. ATP + NAD+ <=> ADP + NADP+ (R00104, EC 2.7.1.23). Catalysed by NAD+ kinase: KX01_892.
* NAD+ <=> NADP+. NADPH + NAD+ <=> NADP+ + NADH (R00112, EC 1.6.1.1). Catalysed by NAD(P) transhydrogenase: KX01_1449.
* dGDP <=> dGTP. dGTP + Pyruvate <=> dGDP + Phosphoenolpyruvate (R01858, EC 2.7.1.40). Catalysed by pyruvate kinase: pyk.
* dGDP <=> dGMP. ATP + dGMP <=> ADP + dGDP (R02090, EC 2.7.4.8). Catalysed by guanylate kinase: gmk.
* dCDP <=> dCMP. ATP + dCMP <=> ADP + dCDP (R01665, EC 2.7.4.25). Catalysed by CMP/dCMP kinase: cmk.
* L-Alanine <=> D-Alanine (R00401, EC 5.1.1.1). Catalysed by alanine racemase: alr (KX01_1806).
* L-Arginine <=> D-Arginine (R00567, EC 5.1.1.10). Catalysed by amino-acid racemase: alr.
* Indole <=> L-Tryptophan. L-Serine + Indole <=> L-Tryptophan + H2O (R00674, EC 4.2.1.20). Catalysed by tryptophan synthase alpha chain: trpA; tryptophan synthase beta chain: trpB.
* Pyridoxamine phosphate <=> Pyridoxamine. ATP + Pyridoxamine <=> ADP + Pyridoxamine phosphate (R02493, EC 2.7.1.35). Catalysed by pyridoxine kinase: KX01_500.
* Thiamine <=> 5-(2-Hydroxyethyl)-4-methylthiazole + 4-Amino-5-hydroxymethyl-2-methylpyrimidine. Thiamine + H2O <=> 4-Amino-5-hydroxymethyl-2-methylpyrimidine + 5-(2-Hydroxyethyl)-4-methylthiazole + H+ (R02133, EC 3.5.99.2). Catalysed by thiaminase (transcriptional activator TenA): KX01_1693.
* 4-Amino-5-aminomethyl-2-methylpyrimidine <=> 4-Amino-5-hydroxymethyl-2-methylpyrimidine. 4-Amino-5-aminomethyl-2-methylpyrimidine + H2O <=> 4-Amino-5-hydroxymethyl-2-methylpyrimidine + Ammonia (R09993, EC 3.5.99.2). Catalysed by thiaminase (transcriptional activator TenA): KX01_1693.
* Thymidine <=> dTMP. ATP + Thymidine <=> ADP + dTMP (R01567, EC 2.7.1.21). Catalysed by thymidine kinase: KX01_1259.
* 7,8-Diaminononanoate <=> 8-Amino-7-(carboxyamino)nonanoate. 7,8-Diaminononanoate + CO2 <=> 8-Amino-7-(carboxyamino)nonanoate (R12933, EC 6.3.3.3). Catalysed by dethiobiotin synthetase: bioD.
* 3-Hydroxypimeloyl-CoA <=> 3-Oxopimeloyl-CoA. 3-Hydroxypimeloyl-CoA + NAD+ <=> 3-Oxopimeloyl-CoA + NADH + H+ (R05305, EC 1.1.1.35). Catalysed by 3-hydroxyacyl-CoA dehydrogenase: KX01_1772.
* 3-Oxopimeloyl-CoA <=> Glutaryl-CoA. 3-Oxopimeloyl-CoA + CoA <=> Glutaryl-CoA + Acetyl-CoA (R05586, EC 2.3.1.16). Catalysed by acetyl-CoA acyltransferase: KX01_1773.
* Biotin <=> Biotinyl-5'-AMP. ATP + Biotin <=> Diphosphate + Biotinyl-5'-AMP (R01074, EC 6.3.4.15). Catalysed by BirA family transcriptional regulator, biotin operon repressor / biotin---[acetyl-CoA-carboxylase] ligase: KX01_1312, KX01_994.
* Biotinyl-5'-AMP <=> Holo-[carboxylase]. Biotinyl-5'-AMP + Apo-[carboxylase] <=> AMP + Holo-[carboxylase] (R05145, EC 6.3.4.15). Catalysed by BirA family transcriptional regulator, biotin operon repressor / biotin---[acetyl-CoA-carboxylase] ligase: KX01_1312, KX01_994.
* HCO3- <=> CO2. HCO3- + H+ <=> CO2 + H2O (R10092, EC 4.2.1.1). Catalysed by carbonic anhydrase: KX01_1227.
* Maltose <=> D-Glucose. Maltose + H2O <=> 2 D-Glucose (R00028, EC 3.2.1.20). Catalysed by alpha-glucosidase: KX01_1376.
* Maltose <=> D-Glucose. Amylose + n D-Glucose <=> n Maltose (R05196, EC 2.4.1.25). Catalysed by 4-alpha-glucanotransferase: malQ.
* Tetrahydrobiopterin <=> 7,8-Dihydrobiopterin. Tetrahydrobiopterin + NADP+ <=> 7,8-Dihydrobiopterin + NADPH + H+ (R11765, EC 1.5.1.3). Catalysed by dihydrofolate reductase: dfrA.
* L-Ornithine <=> L-Proline. L-Ornithine <=> L-Proline + Ammonia (R00671, EC 4.3.1.12). Catalysed by ornithine cyclodeaminase: KX01_1779.
* Naringenin <=> Naringenin 7-O-beta-D-glucoside. Naringenin 7-O-beta-D-glucoside + H2O <=> Naringenin + beta-D-Glucose (R13081, EC 3.2.1.21). Catalysed by beta-glucosidase: KX01_1241.
* (S)-4-Hydroxymandelonitrile <=> Dhurrin. Dhurrin + H2O <=> (S)-4-Hydroxymandelonitrile + beta-D-Glucose (R10035, EC 3.2.1.21). Catalysed by beta-glucosidase: KX01_1241.
* Reduced FMN <=> Prenylated FMNH2. Dimethylallyl phosphate + Reduced FMN <=> Prenylated FMNH2 + Orthophosphate (R11225, EC 2.5.1.129). Catalysed by flavin prenyltransferase: KX01_451.
* S-(Hydroxymethyl)glutathione <=> S-Formylglutathione. S-(Hydroxymethyl)glutathione + NAD+ <=> S-Formylglutathione + NADH + H+ (R06983, EC 1.1.1.284). Catalysed by S-(hydroxymethyl)glutathione dehydrogenase / alcohol dehydrogenase: KX01_1560.
* Propanoate <=> Propanoyl-CoA. ATP + Propanoate + CoA <=> AMP + Diphosphate + Propanoyl-CoA (R00925, EC 6.2.1.1). Catalysed by acetyl-CoA synthetase: acs.
* Propanoate <=> Propanoyl phosphate. ATP + Propanoate <=> ADP + Propanoyl phosphate (R01353, EC 2.7.2.1). Catalysed by acetate kinase: ackA.
* myo-Inositol 4-phosphate <=> myo-Inositol. myo-Inositol 4-phosphate + H2O <=> myo-Inositol + Orthophosphate (R01186, EC 3.1.3.25). Catalysed by myo-inositol-1(or 4)-monophosphatase: KX01_944.
* 3,4-Dihydroxymandelaldehyde <=> 3,4-Dihydroxyphenylethyleneglycol. 3,4-Dihydroxyphenylethyleneglycol + NAD+ <=> 3,4-Dihydroxymandelaldehyde + NADH + H+ (R04880, EC 1.1.1.1). Catalysed by S-(hydroxymethyl)glutathione dehydrogenase / alcohol dehydrogenase: KX01_1560.
* L-Glutamate 5-semialdehyde <=> L-Glutamate. L-Glutamate 5-semialdehyde + NAD+ + H2O <=> L-Glutamate + NADH + H+ (R00245, EC 1.2.1.88). Catalysed by RHH-type transcriptional regulator, proline utilization regulon repressor / proline dehydrogenase / delta 1-pyrroline-5-carboxylate dehydrogenase: KX01_1579.
* sn-Glycerol 3-phosphate <=> Glycerone phosphate. sn-Glycerol 3-phosphate + NAD+ <=> Glycerone phosphate + NADH + H+ (R00842, EC 1.1.1.94). Catalysed by glycerol-3-phosphate dehydrogenase (NAD(P)+): KX01_720.
* sn-Glycerol 3-phosphate <=> Glycerone phosphate. sn-Glycerol 3-phosphate + NADP+ <=> Glycerone phosphate + NADPH + H+ (R00844, EC 1.1.1.94). Catalysed by glycerol-3-phosphate dehydrogenase (NAD(P)+): KX01_720.
* sn-Glycerol 3-phosphate <=> Glycerol. ATP + Glycerol <=> ADP + sn-Glycerol 3-phosphate (R00847, EC 2.7.1.30). Catalysed by glycerol kinase: glpK (KX01_651).
* sn-Glycerol 3-phosphate <=> Glycerone phosphate. sn-Glycerol 3-phosphate + FAD <=> Glycerone phosphate + FADH2 (R00848, EC 1.1.5.3). Catalysed by glycerol-3-phosphate dehydrogenase: KX01_652.
* sn-Glycerol 3-phosphate <=> 1-Acyl-sn-glycerol 3-phosphate. Acyl phosphate + sn-Glycerol 3-phosphate <=> 1-Acyl-sn-glycerol 3-phosphate + Orthophosphate (R12241, EC 2.3.1.275). Catalysed by acyl phosphate:glycerol-3-phosphate acyltransferase: plsY (KX01_1215).
* N-Acetyl-D-glucosamine 6-phosphate <=> D-Glucosamine 6-phosphate. N-Acetyl-D-glucosamine 6-phosphate + H2O <=> D-Glucosamine 6-phosphate + Acetate (R02059, EC 3.5.1.25). Catalysed by N-acetylglucosamine-6-phosphate deacetylase: nagA (KX01_1179).
* N-Acetyl-D-glucosamine 6-phosphate <=> N-Acetylmuramic acid 6-phosphate. (R)-Lactate + N-Acetyl-D-glucosamine 6-phosphate <=> N-Acetylmuramic acid 6-phosphate + H2O (R08555, EC 4.2.1.126). Catalysed by N-acetylmuramic acid 6-phosphate etherase: KX01_1776, murQ (KX01_766).
* CDP-diacylglycerol <=> Phosphatidylglycerophosphate. CDP-diacylglycerol + sn-Glycerol 3-phosphate <=> CMP + Phosphatidylglycerophosphate (R01801, EC 2.7.8.5). Catalysed by CDP-diacylglycerol---glycerol-3-phosphate 3-phosphatidyltransferase: pgsA (KX01_180).
* Cardiolipin <=> Phosphatidylglycerol. 2 Phosphatidylglycerol <=> Cardiolipin + Glycerol (R07390, EC 2.7.8.-). Catalysed by cardiolipin synthase A/B: cls (KX01_1336), KX01_513.
* D-Glucose 6-phosphate <=> D-Glucose. ATP + D-Glucose <=> ADP + D-Glucose 6-phosphate (R00299, EC 2.7.1.2). Catalysed by glucokinase: glk; glucokinase: KX01_1270, KX01_872.
* D-Glucose 6-phosphate <=> D-Fructose 6-phosphate (R00771, EC 5.3.1.9). Catalysed by glucose-6-phosphate isomerase: pgi.
* Cys-Gly <=> Glycine + L-Cysteine. Cys-Gly + H2O <=> L-Cysteine + Glycine (R00899, EC 3.4.11.1). Catalysed by leucyl aminopeptidase: KX01_1404, KX01_1838.
* Glutathione <=> R-S-Glutathione. RX + Glutathione <=> Halide + R-S-Glutathione (R03522, EC 2.5.1.18). Catalysed by glutathione S-transferase: KX01_1786.
* R-S-Cysteinylglycine <=> S-Substituted L-cysteine. R-S-Cysteinylglycine + H2O <=> S-Substituted L-cysteine + Glycine (R04951, EC 3.4.11.1). Catalysed by leucyl aminopeptidase: KX01_1404, KX01_1838.
* Glutathione disulfide <=> Glutathione. 2 Glutathione + NADP+ <=> Glutathione disulfide + NADPH + H+ (R00115, EC 1.8.1.7). Catalysed by glutathione reductase (NADPH): gor (KX01_1170).
* Glutathione disulfide <=> Glutathione. Hydrogen peroxide + 2 Glutathione <=> Glutathione disulfide + 2 H2O (R00274, EC 1.11.1.9). Catalysed by glutathione peroxidase: KX01_1424.
* Peptide <=> L-Proline. Peptide + H2O <=> L-Proline + Peptide (R00135, EC 3.4.11.5). Catalysed by proline iminopeptidase: pip (KX01_800).
* 4-Hydroxy-2-oxoglutarate <=> Glyoxylate. 4-Hydroxy-2-oxoglutarate <=> Pyruvate + Glyoxylate (R00470, EC 4.1.3.42). Catalysed by 2-dehydro-3-deoxyphosphogluconate aldolase / (4S)-4-hydroxy-2-oxoglutarate aldolase: eda.
* L-Asparagine <=> L-Aspartate. L-Asparagine + H2O <=> L-Aspartate + Ammonia (R00485, EC 3.5.1.1). Catalysed by L-asparaginase: ansA (KX01_1225), KX01_641; L-asparaginase / beta-aspartyl-peptidase: KX01_1115.
* L-Asparagine <=> L-Aspartate. ATP + L-Aspartate + L-Glutamine + H2O <=> AMP + Diphosphate + L-Asparagine + L-Glutamate (R00578, EC 6.3.5.4). Catalysed by asparagine synthase (glutamine-hydrolysing): KX01_484.
* ITP <=> IMP. ITP + H2O <=> IMP + Diphosphate (R00720, EC 3.6.1.66). Catalysed by XTP/dITP diphosphohydrolase: rdgB.
* ITP <=> IDP. ATP + IDP <=> ADP + ITP (R00722, EC 2.7.4.6). Catalysed by nucleoside-diphosphate kinase: KX01_144.
* Ethanol <=> Acetaldehyde. Ethanol + NAD+ <=> Acetaldehyde + NADH + H+ (R00754, EC 1.1.1.1). Catalysed by S-(hydroxymethyl)glutathione dehydrogenase / alcohol dehydrogenase: KX01_1560.
* O-Acetyl-L-homoserine <=> L-Homocysteine. O-Acetyl-L-homoserine + Hydrogen sulfide <=> L-Homocysteine + Acetate (R01287, EC 2.5.1.49). Catalysed by O-acetylhomoserine (thiol)-lyase: KX01_642.
* 2-Oxosuccinamate <=> Oxaloacetate. 2-Oxosuccinamate + H2O <=> Oxaloacetate + Ammonia (R00348, EC 3.5.1.3). Catalysed by omega-amidase: KX01_899.
* Acyl-[acyl-carrier protein] <=> trans-2,3-Dehydroacyl-[acyl-carrier protein]. Acyl-[acyl-carrier protein] + NADP+ <=> trans-2,3-Dehydroacyl-[acyl-carrier protein] + NADPH + H+ (R01404, EC 1.3.1.10). Catalysed by enoyl-[acyl-carrier protein] reductase I: fabI.
* (R)-S-Lactoylglutathione <=> (R)-Lactate. (R)-S-Lactoylglutathione + H2O <=> Glutathione + (R)-Lactate (R01736, EC 3.1.2.6). Catalysed by hydroxyacylglutathione hydrolase: KX01_911.
* O-Acetyl-L-homoserine <=> L-Homoserine. Acetyl-CoA + L-Homoserine <=> CoA + O-Acetyl-L-homoserine (R01776, EC 2.3.1.31). Catalysed by homoserine O-succinyltransferase/O-acetyltransferase: KX01_640.
* O-Acetyl-L-homoserine <=> L-Homocysteine. O-Acetyl-L-homoserine + Thiosulfate + Thioredoxin + H+ <=> L-Homocysteine + Sulfite + Thioredoxin disulfide + Acetate (R02026). Catalysed by O-acetylhomoserine (thiol)-lyase: KX01_642.
* Nicotinamide-beta-riboside <=> Nicotinamide. Nicotinamide-beta-riboside + Orthophosphate <=> Nicotinamide + alpha-D-Ribose 1-phosphate (R02294, EC 2.4.2.1). Catalysed by purine-nucleoside phosphorylase: deoD.
* Nicotinamide D-ribonucleotide <=> NAD+. ATP + Nicotinamide D-ribonucleotide <=> Diphosphate + NAD+ (R00137, EC 2.7.7.1). Catalysed by bifunctional NMN adenylyltransferase/nudix hydrolase: KX01_814.
* Nicotinamide D-ribonucleotide <=> Nicotinamide. Nicotinamide D-ribonucleotide + Diphosphate <=> Nicotinamide + 5-Phospho-alpha-D-ribose 1-diphosphate (R01271, EC 2.4.2.12). Catalysed by nicotinamide phosphoribosyltransferase: KX01_1777.
* Deoxycytidine <=> Deoxyuridine. Deoxycytidine + H2O <=> Deoxyuridine + Ammonia (R02485, EC 3.5.4.5). Catalysed by cytidine deaminase: cdd.
* Deoxyuridine <=> dUMP. ATP + Deoxyuridine <=> ADP + dUMP (R02099, EC 2.7.1.21). Catalysed by thymidine kinase: KX01_1259.
* Deoxyuridine <=> Uracil. Deoxyuridine + Orthophosphate <=> Uracil + 2-Deoxy-D-ribose 1-phosphate (R02484, EC 2.4.2.3, 2.4.2.1). Catalysed by uridine phosphorylase: KX01_1847; purine-nucleoside phosphorylase: deoD.
* (R)-S-Lactoylglutathione <=> Methylglyoxal. (R)-S-Lactoylglutathione <=> Glutathione + Methylglyoxal (R02530, EC 4.4.1.5). Catalysed by lactoylglutathione lyase: gloA (KX01_1102).
* beta-D-Fructose 6-phosphate <=> alpha-D-Glucose 6-phosphate. alpha-D-Glucose 6-phosphate <=> beta-D-Fructose 6-phosphate (R02740, EC 5.3.1.9). Catalysed by glucose-6-phosphate isomerase: pgi.
* 2-Deoxy-D-ribose 1-phosphate <=> 2-Deoxy-D-ribose 5-phosphate (R02749, EC 5.4.2.7). Catalysed by phosphopentomutase: deoB.
* 2-Deoxy-D-ribose 5-phosphate <=> D-Glyceraldehyde 3-phosphate. 2-Deoxy-D-ribose 5-phosphate <=> D-Glyceraldehyde 3-phosphate + Acetaldehyde (R01066, EC 4.1.2.4). Catalysed by deoxyribose-phosphate aldolase: deoC (KX01_630).
* 3-Oxoacyl-[acyl-carrier protein] <=> (3R)-3-Hydroxyacyl-[acyl-carrier protein]. (3R)-3-Hydroxyacyl-[acyl-carrier protein] + NADP+ <=> 3-Oxoacyl-[acyl-carrier protein] + NADPH + H+ (R02767, EC 1.1.1.100). Catalysed by 3-oxoacyl-[acyl-carrier protein] reductase: KX01_1360, fabG.
* (3R)-3-Hydroxyacyl-[acyl-carrier protein] <=> trans-2,3-Dehydroacyl-[acyl-carrier protein]. (3R)-3-Hydroxyacyl-[acyl-carrier protein] <=> trans-2,3-Dehydroacyl-[acyl-carrier protein] + H2O (R10208, EC 4.2.1.59). Catalysed by 3-hydroxyacyl-[acyl-carrier-protein] dehydratase: KX01_1348, fabZ.
* UDP-N-acetylmuramoyl-L-alanine <=> UDP-N-acetylmuramoyl-L-alanyl-D-glutamate. ATP + UDP-N-acetylmuramoyl-L-alanine + D-Glutamate <=> ADP + Orthophosphate + UDP-N-acetylmuramoyl-L-alanyl-D-glutamate (R02783, EC 6.3.2.9). Catalysed by UDP-N-acetylmuramoylalanine--D-glutamate ligase: murD (KX01_1020).
* UDP-N-acetylmuramoyl-L-alanyl-gamma-D-glutamyl-L-lysine <=> UDPMurNAc(oyl-L-Ala-D-gamma-Glu-L-Lys-D-Ala-D-Ala). ATP + UDP-N-acetylmuramoyl-L-alanyl-gamma-D-glutamyl-L-lysine + D-Alanyl-D-alanine <=> ADP + Orthophosphate + UDPMurNAc(oyl-L-Ala-D-gamma-Glu-L-Lys-D-Ala-D-Ala) (R04573, EC 6.3.2.10). Catalysed by UDP-N-acetylmuramoyl-tripeptide--D-alanyl-D-alanine ligase: murF.
* UDPMurNAc(oyl-L-Ala-D-gamma-Glu-L-Lys-D-Ala-D-Ala) <=> MurAc(oyl-L-Ala-D-gamma-Glu-L-Lys-D-Ala-D-Ala)-diphospho-undecaprenol. UDPMurNAc(oyl-L-Ala-D-gamma-Glu-L-Lys-D-Ala-D-Ala) + di-trans,poly-cis-Undecaprenyl phosphate <=> UMP + MurAc(oyl-L-Ala-D-gamma-Glu-L-Lys-D-Ala-D-Ala)-diphospho-undecaprenol (R05629, EC 2.7.8.13). Catalysed by phospho-N-acetylmuramoyl-pentapeptide-transferase: mraY.
* MurAc(oyl-L-Ala-D-gamma-Glu-L-Lys-D-Ala-D-Ala)-diphospho-undecaprenol <=> Undecaprenyl-diphospho-N-acetylmuramoyl-(N-acetylglucosamine)-L-alanyl-gamma-D-glutamyl-L-lysyl-D-alanyl-D-alanine. MurAc(oyl-L-Ala-D-gamma-Glu-L-Lys-D-Ala-D-Ala)-diphospho-undecaprenol + UDP-N-acetyl-alpha-D-glucosamine <=> Undecaprenyl-diphospho-N-acetylmuramoyl-(N-acetylglucosamine)-L-alanyl-gamma-D-glutamyl-L-lysyl-D-alanyl-D-alanine + UDP (R05662, EC 2.4.1.227). Catalysed by UDP-N-acetylglucosamine--N-acetylmuramyl-(pentapeptide) pyrophosphoryl-undecaprenol N-acetylglucosamine transferase: murG.
* XTP <=> Xanthosine 5'-phosphate. XTP + H2O <=> Xanthosine 5'-phosphate + Diphosphate (R02720, EC 3.6.1.66). Catalysed by XTP/dITP diphosphohydrolase: rdgB.
* Pantetheine <=> Pantetheine 4'-phosphate. ATP + Pantetheine <=> ADP + Pantetheine 4'-phosphate (R02971, EC 2.7.1.33). Catalysed by type III pantothenate kinase: coaX.
* UDP-N-acetylmuramoyl-L-alanine <=> UDP-N-acetylmuramate. ATP + UDP-N-acetylmuramate + L-Alanine <=> ADP + Orthophosphate + UDP-N-acetylmuramoyl-L-alanine (R03193, EC 6.3.2.8). Catalysed by UDP-N-acetylmuramate--alanine ligase: murC (KX01_257).
* Carbamate <=> Carbamoyl phosphate. ATP + Carbamate <=> ADP + Carbamoyl phosphate (R01395, EC 6.3.5.5). Catalysed by carbamoyl-phosphate synthase large subunit: carB; carbamoyl-phosphate synthase small subunit: carA.
* L-Selenocysteine <=> L-Alanine + Hydrogen selenide. L-Selenocysteine + Reduced acceptor <=> Hydrogen selenide + L-Alanine + Acceptor (R03599, EC 4.4.1.16). Catalysed by cysteine desulfurase / selenocysteine lyase: sufS (KX01_1800).
* Glutaminyl-tRNA <=> L-Glutamine. ATP + L-Glutamine + tRNA(Gln) <=> AMP + Diphosphate + Glutaminyl-tRNA (R03652, EC 6.1.1.18). Catalysed by glutaminyl-tRNA synthetase: glnS (KX01_1017).
* Phylloquinone <=> Phylloquinol. Phylloquinone + NADH + H+ <=> Phylloquinol + NAD+ (R03816, EC 1.6.5.2). Catalysed by NAD(P)H dehydrogenase (quinone): wrbA.
* Glutaminyl-tRNA <=> L-Glutamyl-tRNA(Gln). Glutaminyl-tRNA + L-Glutamate + Orthophosphate + ADP <=> L-Glutamyl-tRNA(Gln) + L-Glutamine + ATP + H2O (R03905, EC 6.3.5.7). Catalysed by aspartyl-tRNA(Asn)/glutamyl-tRNA(Gln) amidotransferase subunit A: gatA (KX01_195); aspartyl-tRNA(Asn)/glutamyl-tRNA(Gln) amidotransferase subunit B: gatB (KX01_194); aspartyl-tRNA(Asn)/glutamyl-tRNA(Gln) amidotransferase subunit C: gatC (KX01_196).
* O-1-Alk-1-enyl-2-acyl-sn-glycero-3-phosphoethanolamine <=> 1-Alkenyl-2-acylglycerol. O-1-Alk-1-enyl-2-acyl-sn-glycero-3-phosphoethanolamine + H2O <=> 1-Alkenyl-2-acylglycerol + Ethanolamine phosphate (R07381, EC 3.1.4.3). Catalysed by phospholipase C: KX01_1540.
* Se-Methyl-L-selenocysteine <=> Methaneselenol. Se-Methyl-L-selenocysteine + H2O <=> Pyruvate + Ammonia + Methaneselenol (R09366, EC 4.4.1.1). Catalysed by cystathionine gamma-lyase: metC.
* L-Selenomethionine <=> Methaneselenol. L-Selenomethionine + H2O <=> Methaneselenol + Ammonia + 2-Oxobutanoate (R04770, EC 4.4.1.1). Catalysed by cystathionine gamma-lyase: metC.
* L-Selenomethionine <=> Selenomethionyl-tRNA(Met). ATP + L-Selenomethionine + tRNA(Met) <=> AMP + Diphosphate + Selenomethionyl-tRNA(Met) (R04773, EC 6.1.1.10). Catalysed by methionyl-tRNA synthetase: metG (KX01_1861).
* trans-3-Chloroallyl aldehyde <=> trans-3-Chloro-2-propene-1-ol. trans-3-Chloro-2-propene-1-ol + NAD+ <=> trans-3-Chloroallyl aldehyde + NADH + H+ (R05233, EC 1.1.1.1). Catalysed by S-(hydroxymethyl)glutathione dehydrogenase / alcohol dehydrogenase: KX01_1560.
* cis-3-Chloroallyl aldehyde <=> cis-3-Chloro-2-propene-1-ol. cis-3-Chloro-2-propene-1-ol + NAD+ <=> cis-3-Chloroallyl aldehyde + NADH + H+ (R05234, EC 1.1.1.1). Catalysed by S-(hydroxymethyl)glutathione dehydrogenase / alcohol dehydrogenase: KX01_1560.
* (R)-Lipoate <=> Lipoyl-AMP. ATP + (R)-Lipoate <=> Diphosphate + Lipoyl-AMP (R07770, EC 6.3.1.20). Catalysed by lipoate---protein ligase: KX01_1664.
* Linamarin <=> Acetone cyanohydrin. Linamarin + H2O <=> Acetone cyanohydrin + beta-D-Glucose (R10040, EC 3.2.1.21). Catalysed by beta-glucosidase: KX01_1241.
* (S)-2-Aminobutanoate <=> 2-Oxobutanoate. (S)-2-Aminobutanoate + 2-Oxoglutarate <=> 2-Oxobutanoate + L-Glutamate (R10991, EC 2.6.1.42). Catalysed by branched-chain amino acid aminotransferase: ilvE.
* (S)-2-Aminobutanoate <=> gamma-L-Glutamyl-L-2-aminobutyrate. ATP + L-Glutamate + (S)-2-Aminobutanoate <=> ADP + Orthophosphate + gamma-L-Glutamyl-L-2-aminobutyrate (R10993, EC 6.3.2.2). Catalysed by glutamate---cysteine ligase: gshA.
* gamma-L-Glutamyl-L-2-aminobutyrate <=> Ophthalmate. ATP + gamma-L-Glutamyl-L-2-aminobutyrate + Glycine <=> ADP + Orthophosphate + Ophthalmate (R10994, EC 6.3.2.3). Catalysed by glutathione synthase: gshB.
* (R)-Lipoate <=> Enzyme N6-(lipoyl)lysine. ATP + (R)-Lipoate + [Lipoyl-carrier protein]-L-lysine <=> Protein N6-(lipoyl)lysine + AMP + Diphosphate (R11143, EC 6.3.1.20). Catalysed by lipoate---protein ligase: KX01_1664.
* H. pylori KDO2-lipid IVA <=> Stearoyl-KDO2-lipid IVA. Octadecanoyl-[acyl-carrier protein] + H. pylori KDO2-lipid IVA <=> Stearoyl-KDO2-lipid IVA + Acyl-carrier protein (R12193, EC 2.3.1.-). Catalysed by Kdo2-lipid IVA lauroyltransferase/acyltransferase: KX01_240, KX01_241, KX01_327.
* Acyl-[acyl-carrier protein] <=> Acyl phosphate. Acyl-[acyl-carrier protein] + Orthophosphate <=> Acyl phosphate + Acyl-carrier protein (R12240, EC 2.3.1.274). Catalysed by phosphate acyltransferase: plsX (KX01_963).
* (R)-Lipoate <=> Lipoylprotein. ATP + (R)-Lipoate + Glycine cleavage system H <=> Lipoylprotein + AMP + Diphosphate (R12433, EC 6.3.1.20). Catalysed by lipoate---protein ligase: KX01_1664.
* Dihydrolipoate <=> Dihydrolipoyl-AMP. ATP + Dihydrolipoate <=> Dihydrolipoyl-AMP + Diphosphate (R12434). Catalysed by lipoate---protein ligase: KX01_1664.
* Daidzin <=> Daidzein. Daidzin + H2O <=> Daidzein + beta-D-Glucose (R13051, EC 3.2.1.21). Catalysed by beta-glucosidase: KX01_1241.
* Acyl-[acyl-carrier protein] + Malonyl-[acyl-carrier protein] <=> 3-Oxoacyl-[acyl-carrier protein] + CO2 + Acyl-carrier protein (R02768, EC 2.3.1.179, 2.3.1.41). Catalysed by 3-oxoacyl-[acyl-carrier-protein] synthase I: KX01_1362; 3-oxoacyl-[acyl-carrier-protein] synthase II: KX01_1359, fabF.

## Other genes on the map
* KX01_674: fatty acid desaturase family protein [K00507; EC 1.14.19.1]
* atpB (KX01_596): ATP synthase F0, A subunit [K02108]
* atpF (KX01_598): ATP synthase F0, B subunit [K02109]
* atpE (KX01_597): ATP synthase F0, C subunit [K02110]
* atpA (KX01_600): ATP synthase F1, alpha subunit [K02111; EC 7.1.2.2, 7.2.2.1]
* atpD (KX01_602): ATP synthase F1, beta subunit [K02112; EC 7.1.2.2, 7.2.2.1]
* atpH (KX01_599): ATP synthase F1, delta subunit [K02113]
* atpC (KX01_603): ATP synthase F1, epsilon subunit [K02114]
* atpG (KX01_601): ATP synthase F1, gamma subunit [K02115]
* cyoC (KX01_692): cytochrome o ubiquinol oxidase, subunit III [K02299]
* cyoD (KX01_693): cytochrome o ubiquinol oxidase subunit IV [K02300]
* waaC (KX01_197): lipopolysaccharide heptosyltransferase I [K02841; EC 2.4.99.23]
* waaF (KX01_534): lipopolysaccharide heptosyltransferase II [K02843; EC 2.4.99.24]
* KX01_1279: penicillin binding transpeptidase domain protein [K03587; EC 3.4.16.4]
* KX01_18: pyridine nucleotide-disulfide oxidoreductase family protein [K03885; EC 1.6.5.9]
* KX01_1523: D-alanyl-D-alanine carboxypeptidase family protein [K07258; EC 3.4.16.4]
* dacB (KX01_1674): D-alanyl-D-alanine carboxypeptidase/D-alanyl-D-alanine-endopeptidase [K07259; EC 3.4.16.4, 3.4.21.-]
* KX01_1533: D-alanyl-D-alanine carboxypeptidase family protein [K07260; EC 3.4.17.14]

## Modules complete in this genome
* Valine/isoleucine biosynthesis, pyruvate => valine / 2-oxobutanoate => isoleucine (M00019)
* Serine biosynthesis, glycerate-3P => serine (M00020)
* Shikimate pathway, phosphoenolpyruvate + erythrose-4P => chorismate (M00022)
* Tryptophan biosynthesis, chorismate => tryptophan (M00023)
* Histidine biosynthesis, PRPP => histidine (M00026)
* De novo purine biosynthesis, PRPP + glutamine => IMP (M00048)
* Adenine ribonucleotide biosynthesis, IMP => ADP,ATP (M00049)
* Guanine ribonucleotide biosynthesis, IMP => GDP,GTP (M00050)
* Pyrimidine ribonucleotide biosynthesis, UMP => UDP/UTP,CDP/CTP (M00052)
* Deoxyribonucleotide biosynthesis, ADP/GDP/CDP/UDP => dATP/dGTP/dCTP/dUTP (M00053)
* beta-Oxidation, acyl-CoA synthesis (M00086)
* Glucuronate degradation, glucuronate => pyruvate + glyceraldehyde-3P (M00061)
* CMP-KDO biosynthesis, ribulose-5P => CMP-KDO (M00063)
* ADP-LDmanHep biosynthesis, sedoheptulose-7P => ADP-LDmanHep (M00064)
* Cysteine biosynthesis, homocysteine + serine => cysteine (M00338)
* NADH:quinone oxidoreductase, prokaryotes (M00144)
* Succinate dehydrogenase, prokaryotes (M00149)
* Citrate cycle, first carbon oxidation, oxaloacetate => 2-oxoglutarate (M00010)
* Citrate cycle, second carbon oxidation, 2-oxoglutarate => oxaloacetate (M00011)
* Glycolysis, core module involving three-carbon compounds (M00002)
* Gluconeogenesis, oxaloacetate => fructose-6P (M00003)
* PRPP biosynthesis, ribose-5P => PRPP (M00005)
* Ubiquinone biosynthesis, prokaryotes, chorismate (+ polyprenyl-PP) => ubiquinol (M00117)
* Glutathione biosynthesis, glutamate => glutathione (M00118)
* Pentose phosphate pathway, non-oxidative phase, fructose-6P => ribose-5P (M00007)
* Citrate cycle (TCA cycle, Krebs cycle) (M00009)
* Proline biosynthesis, glutamate => proline (M00015)
* Threonine biosynthesis, aspartate => homoserine => threonine (M00018)
* Coenzyme A biosynthesis, pantothenate => CoA (M00120)
* Biotin biosynthesis, pimeloyl-ACP/CoA => biotin (M00123)
* UDP-Glc biosynthesis, Glc => UDP-Glc (M00549)
* Glycine cleavage system (M00621)
* Galactose degradation, Leloir pathway, galactose => alpha-D-glucose-1P (M00632)
* Cytochrome o ubiquinol oxidase (M00417)
* UDP-Gal biosynthesis, Gal => UDP-Gal (M00554)
* F-type ATPase, prokaryotes and chloroplasts (M00157)
* Phosphate acetyltransferase-acetate kinase pathway, acetyl-CoA => acetate (M00579)
* Leucine biosynthesis, 2-oxoisovalerate => 2-oxoisocaproate (M00432)
* Fatty acid biosynthesis, initiation (M00082)
* Fatty acid biosynthesis, elongation (M00083)
* CAM (Crassulacean acid metabolism), dark (M00168)
* Pyruvate oxidation, pyruvate => acetyl-CoA (M00307)
* Phosphatidylethanolamine (PE) biosynthesis, PA => PS => PE (M00093)
* Arginine biosynthesis, ornithine => arginine (M00844)
* Glycogen degradation, glycogen => glucose-6P (M00855)
* Glycogen biosynthesis, glucose-1P => glycogen/starch (M00854)
* Lipoic acid biosynthesis, plants and bacteria, octanoyl-ACP => dihydrolipoyl-E2/H (M00881)
* Pyrimidine deoxyribonucleotide biosynthesis, UDP => dTTP (M00938)
* UDP-L-FucNAc biosynthesis, UDP-GlcNAc => UDP-L-FucNAc (M00923)
* Proline degradation, proline => glutamate (M00970)
* UDP-GlcNAc biosynthesis, prokaryotes, Fru-6P => UDP-GlcNAc (M00909)
* Thiamine salvage pathway, HMP/HET => TMP (M00899)
* UDP-MurNAc biosynthesis, Fru-6P => UDP-MurNAc (M00995)

## Related pathways
* Glycolysis / Gluconeogenesis; Citrate cycle (TCA cycle); Pentose phosphate pathway; Pentose and glucuronate interconversions; Fructose and mannose metabolism; Galactose metabolism; Fatty acid biosynthesis; Fatty acid degradation; Ubiquinone and other terpenoid-quinone biosynthesis; Oxidative phosphorylation; Arginine biosynthesis; Purine metabolism; Pyrimidine metabolism; Alanine, aspartate and glutamate metabolism; Glycine, serine and threonine metabolism; Monobactam biosynthesis; Cysteine and methionine metabolism; Valine, leucine and isoleucine degradation; Valine, leucine and isoleucine biosynthesis; Lysine biosynthesis; Lysine degradation; Arginine and proline metabolism; Carbapenem biosynthesis; Histidine metabolism; Tyrosine metabolism; Phenylalanine metabolism; Benzoate degradation; Tryptophan metabolism; Phenylalanine, tyrosine and tryptophan biosynthesis; Novobiocin biosynthesis; beta-Alanine metabolism; Taurine and hypotaurine metabolism; Selenocompound metabolism; Cyanoamino acid metabolism; D-Amino acid metabolism; Glutathione metabolism; Starch and sucrose metabolism; Other types of O-glycan biosynthesis; Mannose type O-glycan biosynthesis; Amino sugar and nucleotide sugar metabolism; Streptomycin biosynthesis; Polyketide sugar unit biosynthesis; Acarbose and validamycin biosynthesis; Lipopolysaccharide biosynthesis; Biosynthesis of various nucleotide sugars; Exopolysaccharide biosynthesis; Peptidoglycan biosynthesis; Glycerolipid metabolism; Inositol phosphate metabolism; Glycerophospholipid metabolism; alpha-Linolenic acid metabolism; Pyruvate metabolism; Chloroalkane and chloroalkene degradation; Naphthalene degradation; Aminobenzoate degradation; Glyoxylate and dicarboxylate metabolism; Nitrotoluene degradation; Propanoate metabolism; Butanoate metabolism; C5-Branched dibasic acid metabolism; One carbon pool by folate; Methane metabolism; Carbon fixation by Calvin cycle; Other carbon fixation pathways; Thiamine metabolism; Riboflavin metabolism; Vitamin B6 metabolism; Nicotinate and nicotinamide metabolism; Pantothenate and CoA biosynthesis; Biotin metabolism; Lipoic acid metabolism; Folate biosynthesis; Porphyrin metabolism; Terpenoid backbone biosynthesis; Pinene, camphor and geraniol degradation; Nitrogen metabolism; Sulfur metabolism; Degradation of flavonoids; Steroid degradation; Biosynthesis of various plant secondary metabolites; Biosynthesis of unsaturated fatty acids
